SRR9275548.asm1 (Gibbons-Lab/2021_microbiome_course_data): Purine metabolism
Organism: an organism or community that the file does not name
14 reactions and 12 genes.
The model file names no subsystems; reactions are grouped by the subsystem or pathway that their identifiers have in BiGG, VMH, KEGG or MetaCyc, so a group may be only a fragment of its pathway.

reaction | equation | compartment | EC | gene rule | PMID
AGPOP: DGTP:pyruvate 2-O-phosphotransferase, cytosol | DGDP + H+ + Phosphoenolpyruvate → DGTP + Pyruvate | cytosol | 2.7.1.40 | k141_1350_22 | -
ANTDR | ATP + Reduced FMN → DATP + FMN C17H19N4O9P + H2O | cytosol | - | k141_612_39 | -
AP3S | ADP + ATP + 4 H+ → P1,P3-Bis(5-adenosyl) triphosphate + Diphosphate | cytosol | - | k141_627_6 | -
TPHAP | H2O + P1,P3-Bis(5-adenosyl) triphosphate → ADP + AMP + 5 H+ | cytosol | - | - | -
ATAH_1 | Allantoate + H2O ⇌ (-)-Ureidoglycolate + Urea | cytosol | - | - | -
DADNK: Deoxyadenosine kinase | ATP + Deoxyadenosine → ADP + DAMP + H+ | cytosol | 2.7.1.145, 2.7.1.74, 2.7.1.76 | k141_1257_3 or k141_501_3 | -
DGNSK: Deoxyguanosine kinase | ATP + Deoxyguanosine → ADP + DGMP + H+ | cytosol | 2.7.1.113, 2.7.1.145, 2.7.1.74 | k141_1257_3 or k141_501_2 or k141_612_29 | -
GDPDPKE | ATP + GTP + 6 H+ → AMP + PppGpp | cytosol | - | k141_354_3 or k141_449_228 | -
GDTPR | H2O + PppGpp → 8 H+ + Phosphate + Guanosine 3',5'-bis(diphosphate) | cytosol | - | k141_1656_3 or k141_354_3 | -
PPGPPDPE | H2O + PppGpp → GTP + 7 H+ + Diphosphate | cytosol | - | k141_449_228 | -
NDPK9: Nucleoside diphosphate kinase  ATPIDP | ATP + IDP ⇌ ADP + ITP | cytosol | 2.7.4.6 | k141_441_12 or k141_612_67 | -
R1PI | 2-Deoxy-D-ribose 1-phosphate + 2 H+ ⇌ 2-deoxy-alpha-D-ribose 1-phosphate | cytosol | - | - | -
RNTR2_2 | Reduced FMN + GTP → DGTP + FMN C17H19N4O9P + H2O | cytosol | - | k141_612_39 | -
r0280: DATP:pyruvate O2-phosphotransferase Purine metabolism EC:2.7.1.40 | DADP + H+ + Phosphoenolpyruvate → DATP + Pyruvate | cytosol | 2.7.1.40 | k141_1350_22 | -

Genes: k141_1350_22, k141_612_39, k141_627_6, k141_1257_3, k141_501_3, k141_501_2, k141_612_29, k141_354_3, k141_449_228, k141_1656_3, k141_441_12, k141_612_67